Nucleotide interconversion in Neisseria sicca C2010005502
Subsystem of AGORA2 Neisseria sicca C2010005502, a genome-scale metabolic model of Neisseria sicca C2010005502, version 2.01. It holds 47 reactions and 23 genes.
Reactions are grouped by the subsystem they have in other AGORA2 strains.

1. Adenylate Kinase, EC 2.7.4.3
   AMP + ATP <=> 2 ADP  (cytoplasm)
   Genes: DBZ16_RS11735
   Rhea 12976; KEGG R00127; MetaNetX MNXR95450

2. ADPribose Diphosphatase, EC 3.6.1.13
   ADPribose + Water => AMP + 2 proton + alpha-D-Ribose 5-phosphate  (cytoplasm)
   Genes: DBZ16_RS08425
   MetaNetX MNXR95480

3. Adenylosuccinate Synthase, EC 6.3.4.4
   L-aspartate + GTP + IMP => N6-(1,2-Dicarboxyethyl)-AMP + GDP + 2 proton + hydrogenphosphate  (cytoplasm)
   Genes: DBZ16_RS07350
   Rhea 15756; KEGG R01135; MetaNetX MNXR95495

4. Ap4A hydrolase, EC 3.6.1.41
   P(1),P(4)-bis(5-adenosyl) tetraphosphate(4-) + Water => 2 ADP + 2 proton  (cytoplasm)
   Genes: DBZ16_RS01420
   MetaNetX MNXR734

5. 3, 5-Bisphosphate Nucleotidase, EC 3.1.3.7, 3.1.3.97
   Water + adenosine 3,5-bismonophosphate(4-) => AMP + hydrogenphosphate  (cytoplasm)
   Rhea 10043; KEGG R00188; MetaNetX MNXR96321

6. Cytidylate Kinase (CMP), EC 2.7.4.14, 2.7.4.25
   ATP + CMP <=> ADP + CDP  (cytoplasm)
   Genes: DBZ16_RS00645
   Rhea 11603; KEGG R00512; MetaNetX MNXR97047

7. Nucleoside-Diphosphate Kinase (ATP:CDP), EC 2.7.4.6
   ATP + CDP <=> ADP + CTP  (cytoplasm)
   Genes: DBZ16_RS00620
   Rhea 25240; KEGG R00570; MetaNetX MNXR101936

8. dCTP deaminase, EC 3.5.4.13
   CTP + Water + proton => Ammonium + UTP  (cytoplasm)
   Genes: DBZ16_RS11185
   MetaNetX MNXR82167

9. CTP Synthase (NH3), EC 6.3.4.2
   ATP + Ammonium + UTP => ADP + CTP + 2 proton + hydrogenphosphate  (cytoplasm)
   Genes: DBZ16_RS11335
   Rhea 16600; KEGG R00571; MetaNetX MNXR96944

10. ribonucleoside-triphosphate reductase (CTP), EC 1.17.4.2
   CTP + Reduced thioredoxin => dCTP + Water + Oxidized thioredoxin  (cytoplasm)
   Genes: DBZ16_RS00540
   KEGG R02022; MetaNetX MNXR104076

11. dCTP deaminase, EC 3.5.4.13
   dCTP + Water + proton => dUTP + Ammonium  (cytoplasm)
   Genes: DBZ16_RS11185
   Rhea 22683; KEGG R02325; MetaNetX MNXR97201

12. Nucleoside-Diphosphate Kinase (ATP:dUDP), EC 2.7.4.6
   ATP + dUDP <=> ADP + dUTP  (cytoplasm)
   Genes: DBZ16_RS00620
   Rhea 28585; KEGG R02331; MetaNetX MNXR101938

13. Nucleoside-Diphosphate Kinase (ATP:dCDP), EC 2.7.4.6
   ATP + dCDP <=> ADP + dCTP  (cytoplasm)
   Genes: DBZ16_RS00620
   Rhea 27681; KEGG R02326; MetaNetX MNXR101939

14. Nucleoside-Diphosphate Kinase (ATP:UDP), EC 2.7.4.6
   ATP + UDP <=> ADP + UTP  (cytoplasm)
   Genes: DBZ16_RS00620
   Rhea 25101; KEGG R00156; MetaNetX MNXR101935

15. ribonucleoside-triphosphate reductase (UTP), EC 1.17.4.2
   Reduced thioredoxin + UTP => dUTP + Water + Oxidized thioredoxin  (cytoplasm)
   Genes: DBZ16_RS00540
   KEGG R02023; MetaNetX MNXR104079

16. Ribonucleoside-Diphosphate Reductase (CDP), EC 1.17.4.1
   CDP + Reduced thioredoxin => dCDP + Water + Oxidized thioredoxin  (cytoplasm)
   Genes: DBZ16_RS01570 or DBZ16_RS01580
   KEGG R02024; MetaNetX MNXR104064

17. Cytidylate Kinase (dCMP), EC 2.7.4.13, 2.7.4.14, 2.7.4.25
   ATP + dCMP <=> ADP + dCDP  (cytoplasm)
   Genes: DBZ16_RS00645
   Rhea 25097; KEGG R01665; MetaNetX MNXR97053

18. Deoxyadenosine Deaminase, EC 3.5.4.4
   2-deoxyadenosine + Water + proton => Deoxyinosine + Ammonium  (cytoplasm)
   Genes: DBZ16_RS02600
   Rhea 28193; KEGG R02556; MetaNetX MNXR97076

19. Deoxyadenosine Kinase, EC 2.7.1.145, 2.7.1.74, 2.7.1.76
   ATP + 2-deoxyadenosine => ADP + dAMP(2-) + proton  (cytoplasm)
   Genes: DBZ16_RS08655 and DBZ16_RS08655
   Rhea 23455; KEGG R02089; MetaNetX MNXR97079

20. ATP:AMP Phosphotransferase Ec:2.7.4.11
   ATP + dAMP(2-) <=> ADP + dADP  (cytoplasm)
   Genes: DBZ16_RS11735
   MetaNetX MNXR68634

21. guanylate kinase (GMPdATP), EC 2.7.4.8
   dATP + GMP <=> dADP + GDP  (cytoplasm)
   Genes: DBZ16_RS11025
   MetaNetX MNXR69139

22. Nucleoside-Diphosphate Kinase (ATP:dADP), EC 2.7.4.6
   ATP + dADP <=> ADP + dATP  (cytoplasm)
   Genes: DBZ16_RS00620
   Rhea 27677; KEGG R01137; MetaNetX MNXR101940

23. Guanosine ribohydrolase, EC 3.2.2.1
   Guanosine + Water => Guanine + D-ribose  (cytoplasm)
   Genes: DBZ16_RS07540
   MetaNetX MNXR69180

24. IMP Dehydrogenase, EC 1.1.1.205
   Water + IMP + Nicotinamide adenine dinucleotide => proton + Nicotinamide adenine dinucleotide - reduced + Xanthosine 5-phosphate  (cytoplasm)
   Genes: DBZ16_RS00275
   Rhea 11711; KEGG R01130; MetaNetX MNXR100830

25. GMP Synthase, EC 6.3.5.2
   ATP + L-glutamine + Water + Xanthosine 5-phosphate => AMP + L-glutamate + GMP + 2 proton + Diphosphate  (cytoplasm)
   Genes: DBZ16_RS03595
   Rhea 11683; KEGG R01231; MetaNetX MNXR100384

26. Guanylate Kinase (GMP:ATP), EC 2.7.4.8
   ATP + GMP <=> ADP + GDP  (cytoplasm)
   Genes: DBZ16_RS11025
   Rhea 20783; KEGG R00332; MetaNetX MNXR100144

27. Inosine hydrolase, EC 3.2.2.8
   Water + Inosine => Hypoxanthine + D-ribose  (cytoplasm)
   Genes: DBZ16_RS07540
   MetaNetX MNXR69281

28. Nucleoside-Diphosphate Kinase (ATP:GDP), EC 2.7.4.6
   ATP + GDP <=> ADP + GTP  (cytoplasm)
   Genes: DBZ16_RS00620
   Rhea 27689; KEGG R00330; MetaNetX MNXR96119

29. guanosine-3,5-bis(diphosphate) 3-diphosphatase, EC 3.1.7.2
   Water + Guanosine 3,5-bis(diphosphate) => GDP + Diphosphate  (cytoplasm)
   Genes: DBZ16_RS11035
   MetaNetX MNXR69771

30. Ribonucleoside-Diphosphate Reductase (ADP), EC 1.17.4.1
   ADP + Reduced thioredoxin => dADP + Water + Oxidized thioredoxin  (cytoplasm)
   Genes: DBZ16_RS01570 or DBZ16_RS01580
   KEGG R02017; MetaNetX MNXR104060

31. Ribonucleoside-Diphosphate Reductase (GDP), EC 1.17.4.1
   GDP + Reduced thioredoxin => dGDP + Water + Oxidized thioredoxin  (cytoplasm)
   Genes: DBZ16_RS01570 or DBZ16_RS01580
   KEGG R02019; MetaNetX MNXR104062

32. Deoxyguanylate Kinase (dGMP:ATP), EC 2.7.4.12, 2.7.4.13, 2.7.4.8
   ATP + dGMP <=> ADP + dGDP  (cytoplasm)
   Genes: DBZ16_RS11025
   Rhea 12700; KEGG R02090; MetaNetX MNXR97320

33. Nucleoside-Diphosphate Kinase (ATP:dGDP), EC 2.7.4.6
   ATP + dGDP <=> ADP + dGTP  (cytoplasm)
   Genes: DBZ16_RS00620
   Rhea 27693; KEGG R01857; MetaNetX MNXR96118

34. Nucleoside triphosphate tripolyhydrolase, EC 3.1.5.1
   dGTP + Water => Deoxyguanosine + triphosphate(5-)  (cytoplasm)
   Genes: DBZ16_RS12085
   MetaNetX MNXR69563

35. ATP:Deoxyguanosine 5-Phosphotransferase, EC 2.7.1.113
   ATP + Deoxyguanosine => ADP + dGMP + proton  (cytoplasm)
   Genes: DBZ16_RS08655 and DBZ16_RS08655
   MetaNetX MNXR1527

36. adenylate kinase (Inorganic triphosphate), EC 2.7.4.3
   AMP + triphosphate(5-) <=> ADP + Diphosphate  (cytoplasm)
   Genes: DBZ16_RS11735
   MetaNetX MNXR480

37. Ribonucleoside-Diphosphate Reductase (UDP), EC 1.17.4.1
   Reduced thioredoxin + UDP => dUDP + Water + Oxidized thioredoxin  (cytoplasm)
   Genes: DBZ16_RS01570 or DBZ16_RS01580
   KEGG R02018; MetaNetX MNXR104066

38. ribonucleoside-triphosphate reductase (ATP), EC 1.17.4.2
   ATP + Reduced thioredoxin => dATP + Water + Oxidized thioredoxin  (cytoplasm)
   Genes: DBZ16_RS00540
   KEGG R02014; MetaNetX MNXR104070

39. ribonucleoside-triphosphate reductase (GTP), EC 1.17.4.2
   GTP + Reduced thioredoxin => dGTP + Water + Oxidized thioredoxin  (cytoplasm)
   Genes: DBZ16_RS00540
   KEGG R02020; MetaNetX MNXR104073

40. Sulfate Adenylyltransferase, EC 2.7.7.4
   ATP + proton + sulfate => 5-adenylyl sulfate(2-) + Diphosphate  (cytoplasm)
   Genes: DBZ16_RS04250 or DBZ16_RS11325
   KEGG R00529; MetaNetX MNXR104240

41. Thymidylate Synthase, EC 2.1.1.45
   dUMP + 5,10-Methylenetetrahydrofolate => 7,8-Dihydrofolate + dTMP  (cytoplasm)
   Genes: DBZ16_RS05350
   KEGG R02101; MetaNetX MNXR104889

42. DTMP Kinase, EC 2.7.4.12, 2.7.4.13, 2.7.4.9
   ATP + dTMP => ADP + dTDP  (cytoplasm)
   Genes: DBZ16_RS01880
   Rhea 13520; KEGG R02094; MetaNetX MNXR97804

43. Nucleoside-Diphosphate Kinase (ATP:dTDP), EC 2.7.4.6
   ATP + dTDP <=> ADP + dTTP  (cytoplasm)
   Genes: DBZ16_RS00620
   Rhea 27685; KEGG R02093; MetaNetX MNXR101937

44. UMP Kinase, EC 2.7.4.14, 2.7.4.22, 2.7.4.4
   ATP + UMP <=> ADP + UDP  (cytoplasm)
   KEGG R00158; MetaNetX MNXR105118

45. Xanthosine hydrolase, EC 3.2.2.8
   Water + xanthosine => D-ribose + Xanthine  (cytoplasm)
   Genes: DBZ16_RS07540
   MetaNetX MNXR70077

46. ITPcytidine 5-phosphotransferase, EC 2.7.4.14
   Cytidine + ITP(3-) => CMP + proton + IDP(3-)  (cytoplasm)
   Genes: DBZ16_RS00645
   MetaNetX MNXR73711

47. Nucleoside-Diphosphate Kinase (ATP:IDP), EC 2.7.4.6
   ATP + IDP(3-) <=> ADP + ITP(3-)  (cytoplasm)
   Genes: DBZ16_RS00620
   Rhea 30350; KEGG R00722; MetaNetX MNXR101941